Faecalibacterium prausnitzii A2-165 (SysBioChalmers/GEM2CB_model): Thiamine Metabolism
Organism: Faecalibacterium prausnitzii
8 reactions and 9 genes.

- ATP_C10H16N5O13P3 + 4-Amino-5-hydroxymethyl-2-methylpyrimidine_C6H9N3O => ADP_C10H15N5O10P2 + H+ + 4-Amino-2-methyl-5-phosphomethylpyrimidine_C6H10N3O4P in the cytosol. hydroxymethylpyrimidine kinase (ATP) (EC 2.7.1.49), encoded by FAEPRAA2165_00779.
- ATP_C10H16N5O13P3 + 4-Amino-2-methyl-5-phosphomethylpyrimidine_C6H10N3O4P => ADP_C10H15N5O10P2 + 2-Methyl-4-amino-5-hydroxymethylpyrimidine diphosphate_C6H11N3O7P2 in the cytosol. phosphomethylpyrimidine kinase (EC 2.7.4.7), encoded by FAEPRAA2165_00779.
- H+ + 2-Methyl-4-amino-5-hydroxymethylpyrimidine diphosphate_C6H11N3O7P2 + 4-Methyl-5-(2-phosphoethyl)-thiazole_C6H10NO4PS => Diphosphate_H4O7P2 + Thiamin monophosphate_C12H17N4O4PS in the cytosol. thiamine-phosphate diphosphorylase (EC 2.5.1.3), encoded by FAEPRAA2165_00648.
- ATP_C10H16N5O13P3 + L-Cysteine_C3H7NO2S + L-Tyrosine_C9H11NO3 + 1-deoxy-D-xylulose 5-phosphate_C5H11O7P => H+ + H2O_H2O + CO2_CO2 + L-Alanine_C3H7NO2 + Diphosphate_H4O7P2 + AMP_C10H14N5O7P + 4-Methyl-5-(2-phosphoethyl)-thiazole_C6H10NO4PS + 4-Hydroxy-benzyl alcohol_C7H8O2 in the cytosol. thiazole phosphate synthesis, encoded by FAEPRAA2165_01693 and FAEPRAA2165_01638 and FAEPRAA2165_01692 and FAEPRAA2165_02510.
- H2O_H2O + NAD+_C21H27N7O14P2 + 5-amino-1-(5-phospho-D-ribosyl)imidazole_C8H14N3O7P => 3 H+ + 2 Formate_CH2O2 + NADH_C21H29N7O14P2 + 4-Amino-2-methyl-5-phosphomethylpyrimidine_C6H10N3O4P in the cytosol. 4-amino-2-methyl-5-phosphomethylpyrimidine synthetase, encoded by FAEPRAA2165_00647.
- ATP_C10H16N5O13P3 + 4-Methyl-5-(2-hydroxyethyl)-thiazole_C6H9NOS => ADP_C10H15N5O10P2 + H+ + 4-Methyl-5-(2-phosphoethyl)-thiazole_C6H10NO4PS in the cytosol. hydroxyethylthiazole kinase (EC 2.7.1.50), encoded by FAEPRAA2165_00649.
- ATP_C10H16N5O13P3 + Thiamin_C12H17N4OS => AMP_C10H14N5O7P + Thiamin Diphosphate_C12H18N4O7P2S in the cytosol. Thiamine pyrophosphokinase, encoded by FAEPRAA2165_01554.
- ATP_C10H16N5O13P3 + Thiamin Diphosphate_C12H18N4O7P2S => ADP_C10H15N5O10P2 + Thiamin Triphosphate_C12H19N4O10P3S in the cytosol. Thiamine pyrophosphokinase, encoded by FAEPRAA2165_01554.